Path2Models BMID000000140911: Lysine biosynthesis
Organism: Haloarcula hispanica (strain ATCC 33960 / DSM 4426 / JCM 8911 / NBRC 102182 / NCIMB 2187 / VKM B-1755)
23 reactions and 29 genes.
The model assigns no subsystems; reactions are grouped by the KEGG pathway of their KEGG reaction, so a group may be only a fragment of its pathway. Arrows are two-way because the pipeline did not curate directions.

1. ATP:L-aspartate 4-phosphotransferase, EC 2.7.2.4
   ATP + L-aspartate(1-) <=> 4-phosphonato-L-aspartic acid(2-) + ADP  (intracellular)
   Genes: HAH_RS14955 [HAH_3071] or MetaCyc_GIY3_3067_MONOMER

2. L-Aspartate-4-semialdehyde:NADP+ oxidoreductase (phosphorylating), EC 1.2.1.11
   H(+) + 4-phosphonato-L-aspartic acid(2-) + NADPH <=> L-aspartate 4-semialdehyde + NADP(+) + phosphate  (intracellular)
   Genes: asd [HAH_1095] or MetaCyc_GIY3_1094_MONOMER

3. L-Homoserine:NAD+ oxidoreductase, EC 1.1.1.3
   H(+) + NADH(2-) + L-aspartate 4-semialdehyde <=> L-homoserine zwitterion + NAD(+)  (intracellular)
   Genes: HAH_RS13820 [HAH_2842]

4. L-homoserine:NADP+ oxidoreductase, EC 1.1.1.3
   H(+) + L-aspartate 4-semialdehyde + NADPH <=> L-homoserine zwitterion + NADP(+)  (intracellular)
   Genes: HAH_RS13820 [HAH_2842] or MetaCyc_GIY3_2838_MONOMER

5. LysW-gamma-L-alpha-aminoadipate 6-semialdehyde:NADP+ 6-oxidoreductase (phosphorylating), EC 1.2.1.-
   H(+) + LysW-gamma-L-alpha-aminoadipyl 6-phosphate + NADPH <=> 2 H(+) + LysW-gamma-L-alpha-aminoadipate 6-semialdehyde + NADP(+) + phosphate  (intracellular)
   Genes: argC [HAH_3082]

6. LysW-gamma-L-lysine:2-oxoglutarate 6-aminotransferase, EC 2.6.1.-
   H(+) + LysW-gamma-L-lysine + 2-oxoglutarate <=> LysW-gamma-L-alpha-aminoadipate 6-semialdehyde + L-glutamate  (intracellular)
   Genes: HAH_RS15000 [HAH_3080]

7. L-2-aminoadipate:2-oxoglutarate aminotransferase, EC 2.6.1.39
   2-oxoglutarate + L-2-aminoadipate <=> 2-oxoadipate(2-) + L-glutamate  (intracellular)

8. (1R,2S)-1-hydroxybutane-1,2,4-tricarboxylate:NAD+ oxidoreductase (decarboxylating), EC 1.1.1.286, 1.1.1.87
   NAD(+) + (1R,2S)-homoisocitrate <=> NADH(2-) + CO(2) + 2-oxoadipate(2-)  (intracellular)
   Genes: MetaCyc_GIY3_1074_MONOMER

9. meso-2,6-diaminoheptanedioate carboxy-lyase (L-lysine-forming), EC 4.1.1.20
   H(+) + meso-2,6-diaminopimelic acid dizwitterion <=> CO(2) + L-lysinium(1+)  (intracellular)
   Genes: lysA [HAH_0946] or MetaCyc_GIY3_945_MONOMER

10. LysW-gamma-L-lysine carboxypeptidase
   H(+) + LysW-gamma-L-lysine + H2O <=> alpha-Aminoadipate carrier protein LysW + L-lysinium(1+)  (intracellular)
   Genes: HAH_RS14995 [HAH_3079]

11. LysW:L-2-aminoadipate ligase (ADP-forming), EC 6.3.2.-
   alpha-Aminoadipate carrier protein LysW + L-2-aminoadipate + ATP <=> LysW-gamma-L-alpha-aminoadipate + ADP + phosphate  (intracellular)
   Genes: HAH_RS15015 [HAH_3083]

12. ATP:LysW-gamma-L-alpha-aminoadipate 6-phosphotransferase, EC 2.7.2.-
   H(+) + LysW-gamma-L-alpha-aminoadipate + ATP <=> LysW-gamma-L-alpha-aminoadipyl 6-phosphate + ADP  (intracellular)
   Genes: HAH_RS15005 [HAH_3081]

13. 2,3,4,5-Tetrahydrodipicolinate:NAD+ oxidoreductase, EC 1.3.1.26
   H(+) + NADH(2-) + (S)-2,3-dihydrodipicolinate <=> (S)-2,3,4,5-tetrahydrodipicolinate(2-) + NAD(+)  (intracellular)
   Genes: dapB [HAH_0952]

14. 2,3,4,5-Tetrahydrodipicolinate:NADP+ oxidoreductase, EC 1.3.1.26
   H(+) + NADPH + (S)-2,3-dihydrodipicolinate <=> (S)-2,3,4,5-tetrahydrodipicolinate(2-) + NADP(+)  (intracellular)
   Genes: dapB [HAH_0952]

15. N6-(L-1,3-Dicarboxypropyl)-L-lysine:NADP+ oxidoreductase, EC 1.5.1.10, 1.5.1.9
   H2O + L-saccharopine + NADP(+) <=> H(+) + allysine zwitterion + NADPH + L-glutamate  (intracellular)
   Genes: MetaCyc_GIY3_881_MONOMER

16. Succinyl-CoA:2,3,4,5-tetrahydropyridine-2,6-dicarboxylate N-succinyltransferase, EC 2.3.1.117
   H2O + (S)-2,3,4,5-tetrahydrodipicolinate(2-) + succinyl-CoA(5-) <=> CoA + L-2-succinylamino-6-oxoheptanedioate(3-)  (intracellular)
   Genes: HAH_RS04620 [HAH_0951]

17. R04336, EC 3.5.99.-
   H(+) + H2O + (S)-2,3,4,5-tetrahydrodipicolinate(2-) <=> (S)-2-amino-6-oxopimelate  (intracellular)

18. L-aspartate-4-semialdehyde hydro-lyase [adding pyruvate and cyclizing; (2S,4S)-4-hydroxy-2,3,4,5-tetrahydrodipicolinate-forming], EC 4.3.3.-, 4.3.3.7
   pyruvate + L-aspartate 4-semialdehyde <=> H(+) + H2O + (4S)-4-hydroxy-2,3,4,5-tetrahydro-(2S)-dipicolinate  (intracellular)
   Genes: dapA [HAH_0953] or HAH_RS07725 [HAH_1588] or MetaCyc_GIY3_952_MONOMER or MetaCyc_GIY3_1585_MONOMER

19. N-Succinyl-LL-2,6-diaminoheptanedioate amidohydrolase, EC 3.5.1.18
   succinate(2-) + (2S,6S)-2,6-diaminopimelic acid dizwitterion <=> N-(3-carboxylatopropionyl)-LL-2,6-diaminopimelate(2-) + H2O  (intracellular)
   Genes: HAH_RS17645 [HAH_5069] or MetaCyc_GIY3_944_MONOMER or MetaCyc_GIY3_3631_MONOMER

20. 2-Hydroxybutane-1,2,4-tricarboxylate hydro-lyase, EC 4.2.1.114, 4.2.1.36, 4.2.1.79
   H2O + but-1-ene-1,2,4-tricarboxylate <=> (2R)-homocitrate  (intracellular)
   Genes: HAH_RS12835 [HAH_2640] or MetaCyc_GIY3_1071_MONOMER

21. acetyl-CoA:2-oxoglutarate C-acetyltransferase (thioester-hydrolysing, carboxymethyl forming), EC 2.3.3.14, 4.1.3.21
   H2O + 2-oxoglutarate + acetyl-CoA(4-) <=> H(+) + (2R)-homocitrate + CoA  (intracellular)
   Genes: MetaCyc_GIY3_2221_MONOMER

22. LL-2,6-Diaminoheptanedioate 2-epimerase, EC 5.1.1.7
   (2S,6S)-2,6-diaminopimelic acid dizwitterion <=> meso-2,6-diaminopimelic acid dizwitterion  (intracellular)
   Genes: MetaCyc_GIY3_2318_MONOMER

23. Homoisocitrate hydro-lyase, EC 4.2.1.114, 4.2.1.36
   H2O + but-1-ene-1,2,4-tricarboxylate <=> (1R,2S)-homoisocitrate  (intracellular)
   Genes: MetaCyc_GIY3_2636_MONOMER

Genes: HAH_RS14955, MetaCyc_GIY3_3067_MONOMER, asd, MetaCyc_GIY3_1094_MONOMER, HAH_RS13820, MetaCyc_GIY3_2838_MONOMER, HAH_RS14995, HAH_RS15000, argC, HAH_RS15005, HAH_RS15015, dapA, HAH_RS07725, MetaCyc_GIY3_952_MONOMER, MetaCyc_GIY3_1585_MONOMER, dapB, HAH_RS04620, HAH_RS17645, MetaCyc_GIY3_944_MONOMER, MetaCyc_GIY3_3631_MONOMER, lysA, MetaCyc_GIY3_945_MONOMER, HAH_RS12835, MetaCyc_GIY3_1071_MONOMER, MetaCyc_GIY3_2318_MONOMER, MetaCyc_GIY3_881_MONOMER, MetaCyc_GIY3_2636_MONOMER, MetaCyc_GIY3_1074_MONOMER, MetaCyc_GIY3_2221_MONOMER